Microbial metabolism in diverse environments - Methylobacterium brachiatum
KEGG pathway mbrc01120
Organism: Methylobacterium brachiatum (Prokaryotes > Bacteria > Alphaproteobacteria > Methylobacterium)
Genes are placed on KEGG's reference pathway by orthology. The organism may not use every step.
Only part of this genome's gene assignments is listed here.
Class: Pathway map

Pentose phosphate pathway, oxidative phase, glucose-6P => ribulose-5P (module M00006, partly present):
1) beta-D-Glucose 6-phosphate <=> D-Glucono-1,5-lactone 6-phosphate. Reaction R02736 or R10907.
2) D-Glucono-1,5-lactone 6-phosphate <=> 6-Phospho-D-gluconate. D-Glucono-1,5-lactone 6-phosphate + H2O <=> 6-Phospho-D-gluconate (R02035, EC 3.1.1.31). Catalysed by 6-phosphogluconolactonase: pgl (EBB05_03215).
3) 6-Phospho-D-gluconate <=> D-Ribulose 5-phosphate. 6-Phospho-D-gluconate + NADP+ <=> D-Ribulose 5-phosphate + CO2 + NADPH + H+ (R01528, EC 1.1.1.44). Catalysed by 6-phosphogluconate dehydrogenase: gnd (EBB05_03220). Alternatively: 6-Phospho-D-gluconate + NAD+ <=> D-Ribulose 5-phosphate + CO2 + NADH + H+ (R10221, EC 1.1.1.343). Catalysed by 6-phosphogluconate dehydrogenase: gnd.

Further reactions:
* Acetyl-CoA <=> Malonyl-CoA. ATP + Acetyl-CoA + HCO3- <=> ADP + Orthophosphate + Malonyl-CoA (R00742, EC 6.4.1.2). Catalysed by acetyl-CoA carboxylase, biotin carboxylase subunit: accC (EBB05_01430).
* Fumarate <=> (S)-Malate. (S)-Malate <=> Fumarate + H2O (R01082, EC 4.2.1.2). Catalysed by fumarate hydratase, class II: fumC (EBB05_20180).
* Phosphoenolpyruvate <=> Oxaloacetate. Orthophosphate + Oxaloacetate <=> H2O + Phosphoenolpyruvate + CO2 (R00345, EC 4.1.1.31). Catalysed by phosphoenolpyruvate carboxylase: EBB05_24685.
* Succinate <=> Succinyl-CoA. ATP + Succinate + CoA <=> ADP + Orthophosphate + Succinyl-CoA (R00405, EC 6.2.1.5). Catalysed by succinyl-CoA synthetase alpha subunit: sucD (EBB05_02315).
* 3-Phospho-D-glyceroyl phosphate <=> D-Glyceraldehyde 3-phosphate. D-Glyceraldehyde 3-phosphate + Orthophosphate + NAD+ <=> 3-Phospho-D-glyceroyl phosphate + NADH + H+ (R01061, EC 1.2.1.12). Catalysed by glyceraldehyde 3-phosphate dehydrogenase (phosphorylating): gap (EBB05_00850).
* D-Ribose 5-phosphate <=> D-Ribulose 5-phosphate (R01056, EC 5.3.1.6). Catalysed by ribose 5-phosphate isomerase A: rpiA (EBB05_01465).
* (S)-Malate <=> L-Malyl-CoA. ATP + (S)-Malate + CoA <=> ADP + Orthophosphate + L-Malyl-CoA (R01256, EC 6.2.1.9). Catalysed by malate-CoA ligase subunit alpha: sucD (EBB05_24675).
* Formylmethanofuran <=> 5-Formyl-5,6,7,8-tetrahydromethanopterin. Formylmethanofuran + 5,6,7,8-Tetrahydromethanopterin <=> Methanofuran + 5-Formyl-5,6,7,8-tetrahydromethanopterin (R03390, EC 2.3.1.101). Catalysed by formylmethanofuran--tetrahydromethanopterin N-formyltransferase: fhcD (EBB05_12055).
* 2-Dehydro-3-deoxy-6-phospho-D-gluconate <=> Pyruvate + D-Glyceraldehyde 3-phosphate. 2-Dehydro-3-deoxy-6-phospho-D-gluconate <=> D-Glyceraldehyde 3-phosphate + Pyruvate (R05605, EC 4.1.2.14). Catalysed by 2-dehydro-3-deoxyphosphogluconate aldolase / (4S)-4-hydroxy-2-oxoglutarate aldolase: eda (EBB05_27395).
* Sulfate <=> Adenylyl sulfate. ATP + Sulfate <=> Diphosphate + Adenylyl sulfate (R00529, EC 2.7.7.4). Catalysed by sulfate adenylyltransferase subunit 1: cysN (EBB05_08500); sulfate adenylyltransferase subunit 2: cysD (EBB05_08495).
* 2-Oxo-2,3-dihydrofuran-5-acetate <=> 3-Oxoadipate. 2-Oxo-2,3-dihydrofuran-5-acetate + H2O <=> 3-Oxoadipate (R02991, EC 3.1.1.24). Catalysed by 3-oxoadipate enol-lactonase: pcaD (EBB05_24975).
* 3-(Methylthio)propanoate <=> 3-(Methylthio)propanoyl-CoA. ATP + 3-(Methylthio)propanoate + CoA <=> AMP + Diphosphate + 3-(Methylthio)propanoyl-CoA (R10820, EC 6.2.1.44). Catalysed by 3-(methylthio)propionyl---CoA ligase: EBB05_07335.
* Thiosulfate <=> Sulfate. Thiosulfate + 5 H2O + 8 Ferricytochrome c <=> 2 Sulfate + 8 Ferrocytochrome c + 10 H+ (R10151). Catalysed by L-cysteine S-thiosulfotransferase: soxX (EBB05_13060); sulfane dehydrogenase subunit SoxC: soxC (EBB05_13035), soxC (EBB05_27120); sulfur-oxidizing protein SoxZ: soxZ (EBB05_13050).
* Pyruvate <=> Phosphoenolpyruvate. ATP + Pyruvate <=> ADP + Phosphoenolpyruvate (R00200, EC 2.7.1.40). Catalysed by pyruvate kinase: pyk (EBB05_00695), pyk (EBB05_27750).
* Pyruvate <=> Acetyl-CoA. Pyruvate + CoA + NAD+ <=> Acetyl-CoA + CO2 + NADH + H+ (R00209, EC 1.2.1.104). Catalysed by pyruvate dehydrogenase E1 component: mdeB (EBB05_16555).
* 2-Oxoglutarate <=> Succinyl-CoA. 2-Oxoglutarate + CoA + NAD+ <=> Succinyl-CoA + CO2 + NADH + H+ (R08549, EC 1.2.1.105). Catalysed by 2-oxoglutarate dehydrogenase E2 component (dihydrolipoamide succinyltransferase): odhB (EBB05_02325).
* 5-Aminolevulinate <=> Porphobilinogen. 2 5-Aminolevulinate <=> Porphobilinogen + 2 H2O (R00036, EC 4.2.1.24). Catalysed by porphobilinogen synthase: hemB (EBB05_16455).
* Uroporphyrinogen III <=> Precorrin 2. 2 S-Adenosyl-L-methionine + Uroporphyrinogen III <=> 2 S-Adenosyl-L-homocysteine + Precorrin 2 (R03194, EC 2.1.1.107). Catalysed by uroporphyrin-III C-methyltransferase / precorrin-2 dehydrogenase / sirohydrochlorin ferrochelatase: cobA (EBB05_03275).
* Precorrin 2 <=> Sirohydrochlorin. Precorrin 2 + NAD+ <=> Sirohydrochlorin + NADH + H+ (R03947, EC 1.3.1.76). Catalysed by uroporphyrin-III C-methyltransferase / precorrin-2 dehydrogenase / sirohydrochlorin ferrochelatase: cobA.
* 4-Maleylacetoacetate <=> 4-Fumarylacetoacetate (R03181, EC 5.2.1.2). Catalysed by maleylacetoacetate isomerase: maiA (EBB05_24595).
* 2-Formylglutarate <=> (S)-2-(Hydroxymethyl)glutarate. 2-Formylglutarate + NADH + H+ <=> (S)-2-(Hydroxymethyl)glutarate + NAD+ (R07985, EC 1.1.1.291). Catalysed by 2-hydroxymethylglutarate dehydrogenase: EBB05_04145.
* Urate <=> 5-Hydroxyisourate. Urate + Oxygen + H2O <=> 5-Hydroxyisourate + Hydrogen peroxide (R02106, EC 1.7.3.3). Catalysed by urate oxidase: pucL (EBB05_00975).
* Urea <=> HCO3- + Ammonia. Urea + 2 H2O <=> HCO3- + 2 Ammonia (R13420, EC 3.5.1.5). Catalysed by urease subunit alpha: ureC (EBB05_14870).
* 1,3,7-Trimethyluric acid <=> 3,6,8-Trimethylallantoin. 1,3,7-Trimethyluric acid + Oxygen + 2 H2O <=> 3,6,8-Trimethylallantoin + CO2 + Hydrogen peroxide (R07981, EC 1.7.3.3). Catalysed by urate oxidase: pucL.
* Acrylamide <=> Acrylonitrile. Acrylamide <=> Acrylonitrile + H2O (R05379, EC 4.2.1.84). Catalysed by nitrile hydratase subunit alpha: nthA (EBB05_02220); nitrile hydratase subunit beta: nthB (EBB05_02225).
* O-Phospho-L-serine <=> L-Serine. O-Phospho-L-serine + H2O <=> L-Serine + Orthophosphate (R00582, EC 3.1.3.3). Catalysed by phosphoserine phosphatase: serB (EBB05_20115).
* L-Homoserine <=> O-Phospho-L-homoserine. ATP + L-Homoserine <=> ADP + O-Phospho-L-homoserine (R01771, EC 2.7.1.39). Catalysed by homoserine kinase type II: thrB (EBB05_21215).
* 2,3,4,5-Tetrahydrodipicolinate <=> N-Succinyl-2-L-amino-6-oxoheptanedioate. Succinyl-CoA + 2,3,4,5-Tetrahydrodipicolinate + H2O <=> CoA + N-Succinyl-2-L-amino-6-oxoheptanedioate (R04365, EC 2.3.1.117). Catalysed by 2,3,4,5-tetrahydropyridine-2,6-dicarboxylate N-succinyltransferase: dapD (EBB05_21640).
* Lactoyl-CoA <=> (S)-Lactate. Lactoyl-CoA + Acetate <=> (S)-Lactate + Acetyl-CoA (R05508, EC 2.8.3.1). Catalysed by propionate CoA-transferase: EBB05_17160.
* Phenylacetonitrile <=> 2-Phenylacetamide. Phenylacetonitrile + H2O <=> 2-Phenylacetamide (R07854, EC 4.2.1.84). Catalysed by nitrile hydratase subunit alpha: nthA; nitrile hydratase subunit beta: nthB.
* Bromoxynil <=> 3,5-Dibromo-4-hydroxybenzamide. Bromoxynil + H2O <=> 3,5-Dibromo-4-hydroxybenzamide (R07780, EC 4.2.1.84). Catalysed by nitrile hydratase subunit alpha: nthA; nitrile hydratase subunit beta: nthB.
* Benzonitrile <=> Benzamide. Benzonitrile + H2O <=> Benzamide (R05596, EC 4.2.1.84). Catalysed by nitrile hydratase subunit alpha: nthA; nitrile hydratase subunit beta: nthB.

Other genes on the map:
* sfnG (EBB05_00095): dimethylsulfone monooxygenase [K17228; EC 1.14.14.35]

Modules complete in this genome:
* Formaldehyde assimilation, serine pathway (M00346)
* Pentose phosphate pathway, non-oxidative phase, fructose-6P => ribose-5P (M00007)
* Sulfur oxidation, SOX system, thiosulfate => sulfate (M00595)
